Purine synthesis in Streptococcus agalactiae GB00975
Subsystem of AGORA2 Streptococcus agalactiae GB00975, a genome-scale metabolic model of Streptococcus agalactiae GB00975, version 2.01. It holds 11 reactions and 11 genes.

1. adenylsuccinate lyase (ADSL1r), EC 4.3.2.2
   N6-(1,2-Dicarboxyethyl)-AMP <-> AMP + Fumarate  (cytosol)
   Genes: (SAG0374_RS115865 or WP_000572889.1) or (SAG0374_RS115865 or WP_000572889.1)
   Rhea 16856; KEGG R01083; MetaNetX MNXR95493

2. adenylosuccinate lyase (ADSL2r), EC 4.3.2.2
   (S)-2-[5-Amino-1-(5-phospho-D-ribosyl)imidazole-4-carboxamido]succinate <-> 5-Amino-1-(5-Phospho-D-ribosyl)imidazole-4-carboxamide + Fumarate  (cytosol)
   Genes: (SAG0374_RS115865 or WP_000572889.1) or (SAG0374_RS115865 or WP_000572889.1)
   MetaNetX MNXR95494

3. Phosphoribosylaminoimidazolecarboxamide Formyltransferase (AICART), EC 2.1.2.3
   10-Formyltetrahydrofolate + 5-Amino-1-(5-Phospho-D-ribosyl)imidazole-4-carboxamide <-> 5-Formamido-1-(5-phospho-D-ribosyl)imidazole-4-carboxamide + 5,6,7,8-Tetrahydrofolate  (cytosol)
   Genes: 1154965.3.1260_12.peg
   Rhea 22195; KEGG R04560; MetaNetX MNXR95639

4. IMP Cyclohydrolase (IMPC), EC 2.1.2.3, 3.5.4.10
   H2O + IMP <-> 5-Formamido-1-(5-phospho-D-ribosyl)imidazole-4-carboxamide  (cytosol)
   Genes: 1154965.3.1260_12.peg
   Rhea 18448; KEGG R01127; MetaNetX MNXR100783

5. Glutamine Phosphoribosyldiphosphate Amidotransferase (GLUPRT), EC 2.4.2.14
   L-glutamine + H2O + 5-Phospho-alpha-D-ribose 1-diphosphate -> L-glutamate + Diphosphate + 5-Phospho-beta-D-ribosylamine  (cytosol)
   Genes: 1154965.3.1264.peg
   Rhea 14908; KEGG R01072; MetaNetX MNXR100287

6. phosphoribosylglycinamide synthetase (PRAGS), EC 6.3.4.13
   ATP + Glycine + 5-Phospho-beta-D-ribosylamine -> ADP + N1-(5-Phospho-D-ribosyl)glycinamide + H+ + phosphate  (cytosol)
   Genes: 1154965.3.1247.peg
   MetaNetX MNXR69784

7. phosphoribosylglycinamide formyltransferase, irreversible (GARFTi), EC 2.1.2.2
   10-Formyltetrahydrofolate + N1-(5-Phospho-D-ribosyl)glycinamide -> N2-Formyl-N1-(5-phospho-D-ribosyl)glycinamide + H+ + 5,6,7,8-Tetrahydrofolate  (cytosol)
   Genes: 1154965.3.1262_3.peg
   MetaNetX MNXR2551

8. Phosphoribosylformylglycinamidine Synthase (PRFGS), EC 6.3.5.3
   ATP + N2-Formyl-N1-(5-phospho-D-ribosyl)glycinamide + L-glutamine + H2O -> ADP + 2-(Formamido)-N1-(5-phospho-D-ribosyl)acetamidine + L-glutamate + H+ + phosphate  (cytosol)
   Genes: 1154965.3.1266_5_6.peg or 1154965.3.1266_5_6.peg
   MetaNetX MNXR103165

9. phosphoribosylaminoimidazole synthase (PRAIS), EC 6.3.3.1
   ATP + 2-(Formamido)-N1-(5-phospho-D-ribosyl)acetamidine -> ADP + 5-amino-1-(5-phospho-D-ribosyl)imidazole + 2 H+ + phosphate  (cytosol)
   Genes: 1154965.3.1263_8.peg
   MetaNetX MNXR103157

10. Phosphoribosylaminoimidazole carboxylase (AIRC4), EC 4.1.1.21
   5-amino-1-(5-phospho-D-ribosyl)imidazole + ATP + Bicarbonate -> 5-amino-1-(5-phospho-D-ribosyl)imidazole-4-carboxylate + ADP + H+ + phosphate  (cytosol)
   Genes: 1154965.3.1245_9.peg or 1154965.3.1246_22.peg
   MetaNetX MNXR79878

11. phosphoribosylaminoimidazolesuccinocarboxamide synthase (PRASCSi), EC 6.3.2.6
   5-amino-1-(5-phospho-D-ribosyl)imidazole-4-carboxylate + L-aspartate + ATP -> (S)-2-[5-Amino-1-(5-phospho-D-ribosyl)imidazole-4-carboxamido]succinate + ADP + H+ + phosphate  (cytosol)
   Genes: 1154965.3.1267_10.peg
   MetaNetX MNXR103158